One subsystem of Lactobacillus rhamnosus strain Lrh10 (Tjmoutinho/Lactobacillus), a genome-scale metabolic model of Lacticaseibacillus rhamnosus: 17 reactions and 17 genes.
The model file names no subsystems; reactions are grouped by the subsystem or pathway that their identifiers have in BiGG, VMH, KEGG or MetaCyc, so a group may be only a fragment of its pathway.

- L-ribulose-5-phosphate ⇌ D-Xylulose5-phosphate in the cytosol. L-ribulose-5-phosphate 4-epimerase (EC 5.1.3.4), encoded by 47715_._170_._peg_._2748.
- ATP + D-Lyxulose ⇌ ADP + H+ + D-Xylulose5-phosphate in the cytosol. ATP:D-xylulose 5-phosphotransferase (EC 2.7.1.17), encoded by 47715_._170_._peg_._1640.
- ATP + D-Ribulose ⇌ ADP + H+ + D-Ribulose5-phosphate in the cytosol. ATP:D-ribulose 5-phosphotransferase (EC 2.7.1.16, 2.7.1.47), encoded by 47715_._170_._peg_._69.
- Xylose ⇌ D-Lyxulose in the cytosol. D-xylose aldose-ketose-isomerase (EC 5.3.1.5), encoded by 47715_._170_._peg_._135 or 47715_._170_._peg_._979.
- UTP + Glucose-1-phosphate ⇌ PPi + UDP-glucose in the cytosol. UTP:alpha-D-glucose-1-phosphate uridylyltransferase (EC 2.7.7.9), encoded by 47715_._170_._peg_._957.
- ATP + 3-Dehydro-L-gulonate ⇌ ADP + H+ + 3-keto-L-gulonate-6-phosphate in the cytosol. ATP:3-dehydro-L-gulonate 6-phosphotransferase (EC 2.7.1.53), encoded by 47715_._170_._peg_._1691.
- D-Galacturonate ⇌ D-Tagaturonate in the cytosol. D-Galacturonate aldose-ketose-isomerase (EC 5.3.1.12), encoded by 47715_._170_._peg_._1777.
- ATP + L-Lyxulose ⇌ ADP + H+ + L-Xylulose 1-phosphate in the cytosol. ATP:L-xylulose 1-phosphotransferase (EC 2.7.1.5), encoded by 47715_._170_._peg_._2802 or 47715_._170_._peg_._1691.
- L-Xylulose 1-phosphate ⇌ Glycerone-phosphate + Glycolaldehyde in the cytosol. L-xylulose 1-phosphate glycolaldehyde-lyase (glycerone-phosphate-forming) (EC 4.1.2.19), encoded by 47715_._170_._peg_._1329.
- L-ribulose-5-phosphate ⇌ L-Xylulose 5-phosphate in the cytosol. L-ribulose-5-phosphate 3-epimerase (EC 5.-.-.-, 5.1.3.1, 5.1.3.22), encoded by 47715_._170_._peg_._315 or 47715_._170_._peg_._925.
- ATP + L-Lyxulose ⇌ ADP + H+ + L-Xylulose 5-phosphate in the cytosol. ATP:L-xylulose 5-phosphotransferase (EC 2.7.1.53), encoded by 47715_._170_._peg_._1691.
- NAD + D-Mannonate ⇌ NADH + H+ + D-Fructuronate in the cytosol. D-Mannonate:NAD+ 5-oxidoreductase (EC 1.1.1.57), encoded by 47715_._170_._peg_._1779.
- Glucuronate ⇌ D-Fructuronate in the cytosol. D-glucuronate aldose-ketose-isomerase (EC 5.3.1.12), encoded by 47715_._170_._peg_._1777.
- NADP + L-Lyxitol ⇌ NADPH + H+ + L-Arabinose in the cytosol. L-Arabitol:NADP+ 1-oxidoreductase (EC 1.1.1.21), encoded by 47715_._170_._peg_._1383.
- L-Arabinose ⇌ L-Ribulose in the cytosol. L-Arabinose aldose-ketose-isomerase (EC 5.3.1.4), encoded by 47715_._170_._peg_._28.
- D-Mannonate → H2O + 2-keto-3-deoxygluconate in the cytosol. D-mannonate hydro-lyase (EC 4.2.1.8), encoded by 47715_._170_._peg_._1778.
- NAD + 2-keto-3-deoxygluconate ⇌ NADH + H+ + 2,5-Diketo-3-deoxy-D-gluconate in the cytosol. 2-Dehydro-3-deoxy-D-gluconate:NAD+ 5-oxidoreductase (EC 1.1.1.125, 1.1.1.127), encoded by 47715_._170_._peg_._2782 or 47715_._170_._peg_._2782.

Genes: 47715_._170_._peg_._1640, 47715_._170_._peg_._2748, 47715_._170_._peg_._69, 47715_._170_._peg_._28, 47715_._170_._peg_._135, 47715_._170_._peg_._979, 47715_._170_._peg_._957, 47715_._170_._peg_._2782, 47715_._170_._peg_._1691, 47715_._170_._peg_._1777, 47715_._170_._peg_._2802, 47715_._170_._peg_._315, 47715_._170_._peg_._925, 47715_._170_._peg_._1779, 47715_._170_._peg_._1383, 47715_._170_._peg_._1778, 47715_._170_._peg_._1329

Subsystem: Pentose and glucuronate interconversions